Cardiolipin Biosynthesis CL(a-13:0/i-12:0/i-22:0/a-15:0) (SMP0045546, PW046452)

Organism: Homo sapiens
Category: Metabolite Pathway / Disease

Summary
Cardiolipin (CL) is an important component of the inner mitochondrial membrane where it constitutes about 20% of the total lipid composition. It is essential for the optimal function of numerous enzymes that are involved in mitochondrial energy metabolism. (Wikipedia) Cardiolipin biosynthesis occurs mainly in the mitochondria, but there also exists an alternative synthesis route for CDP-diacylglycerol that takes place in the endoplasmic reticulum. This second route may supplement this pathway. All membrane-localized enzymes are coloured dark green in the image. First, dihydroxyacetone phosphate (or glycerone phosphate) from glycolysis is used by the cytosolic enzyme glycerol-3-phosphate dehydrogenase [NAD(+)] to synthesize sn-glycerol 3-phosphate. Second, the mitochondrial outer membrane enzyme glycerol-3-phosphate acyltransferase esterifies an acyl-group to the sn-1 position of sn-glycerol 3-phosphate to form 1-acyl-sn-glycerol 3-phosphate (lysophosphatidic acid or LPA). Third, the enzyme 1-acyl-sn-glycerol-3-phosphate acyltransferase converts LPA into phosphatidic acid (PA or 1,2-diacyl-sn-glycerol 3-phosphate) by esterifying an acyl-group to the sn-2 position of the glycerol backbone. PA is then transferred to the inner mitochondrial membrane to continue cardiolipin synthesis. Fourth, magnesium-dependent phosphatidate cytidylyltransferase catalyzes the conversion of PA into CDP-diacylglycerol. Fifth, CDP-diacylglycerol--glycerol-3-phosphate 3-phosphatidyltransferase synthesizes phosphatidylglycerophosphate (PGP). Sixth, phosphatidylglycerophosphatase and protein-tyrosine phosphatase dephosphorylates PGP to form phosphatidylglycerol (PG). Last, cardiolipin synthase catalyzes the synthesis of cardiolipin by transferring a phosphatidyl group from a second CDP-diacylglycerol to PG. It requires a divalent metal cation cofactor. Newly synthesized cardiolipins undergo remodeling, a process carried out by the enzyme tafazzin. A mutated tafazzin gene disrupts this post-synthetic remodeling and causes Barth syndrome (BTHS), an X-linked human disease (PMID: 16973164). BTHS patients seem to lack acyl specificity and consequently, many potential cardiolipin species can exist (PMID: 16226238).

Reactions
1. NADH + Dihydroxyacetone phosphate + Hydrogen Ion => NAD + Glycerol 3-phosphate; enzyme: Glycerol-3-phosphate dehydrogenase [NAD(+)], cytoplasmic (GPD1)
2. Anteisotridecanoyl-CoA + Glycerol 3-phosphate => Coenzyme A + LPA(a-13:0/0:0); enzyme: Glycerol-3-phosphate acyltransferase 1, mitochondrial (GPAM)
3. Isododecanoyl-CoA + LPA(a-13:0/0:0) => Coenzyme A + PA(a-13:0/i-12:0); enzyme: 1-acyl-sn-glycerol-3-phosphate acyltransferase epsilon (AGPAT5)
4. PA(a-13:0/i-12:0) + Cytidine triphosphate => CDP-DG(a-13:0/i-12:0) + Pyrophosphate; enzyme: Phosphatidate cytidylyltransferase 2 (CDS2); EC 2.7.7.41
5. CDP-DG(a-13:0/i-12:0) + Glycerol 3-phosphate => Cytidine monophosphate + PGP(a-13:0/i-12:0); enzyme: CDP-diacylglycerol--glycerol-3-phosphate 3-phosphatidyltransferase, mitochondrial (PGS1); EC 2.7.8.5
6. Water + PGP(a-13:0/i-12:0) => PG(a-13:0/i-12:0) + Phosphate; enzyme: Phosphatidylglycerophosphatase and protein-tyrosine phosphatase 1 (PTPMT1)
7. CDP-DG(i-22:0/a-15:0) + PG(a-13:0/i-12:0) => Cytidine monophosphate + CL(a-13:0/i-12:0/i-22:0/a-15:0); enzyme: Cardiolipin synthase (CRLS1)

Linked pathways
Glycolysis via Dihydroxyacetone phosphate

Proteins
Phosphatidate cytidylyltransferase 2 (CDS2, O95674); Cardiolipin synthase (CRLS1, Q9UJA2); CDP-diacylglycerol--glycerol-3-phosphate 3-phosphatidyltransferase, mitochondrial (PGS1, Q32NB8); Glycerol-3-phosphate acyltransferase 1, mitochondrial (GPAM, Q9HCL2); Glycerol-3-phosphate dehydrogenase [NAD(+)], cytoplasmic (GPD1, P21695); Phosphatidylglycerophosphatase and protein-tyrosine phosphatase 1 (PTPMT1, Q8WUK0); 1-acyl-sn-glycerol-3-phosphate acyltransferase epsilon (AGPAT5, Q9NUQ2)

Metabolites
Anteisotridecanoyl-CoA; CDP-DG(a-13:0/i-12:0); CDP-DG(i-22:0/a-15:0); CL(a-13:0/i-12:0/i-22:0/a-15:0); Coenzyme A; Cytidine monophosphate; Cytidine triphosphate; Dihydroxyacetone phosphate; Glycerol 3-phosphate; Hydrogen Ion; Isododecanoyl-CoA; LPA(a-13:0/0:0); NAD; NADH; PA(a-13:0/i-12:0); PG(a-13:0/i-12:0); PGP(a-13:0/i-12:0); Phosphate; Pyrophosphate; Water

References
PMID 16678169, PMID 21173190, PMID 22409430, PMID 18238778, PMID 16460752, PMID 24549054, PMID 7772607, PMID 14702039, PMID 17974005